Pathway: Metabolic pathways - Rhinopithecus roxellana (golden snub-nosed monkey) (part 15 of 15)
KEGG pathway rro01100
Organism: Rhinopithecus roxellana (golden snub-nosed monkey) (Eukaryotes > Animals > Mammals > Primates)
Projected from a reference pathway through KEGG orthologs, so not all of it need apply to this organism.

[Further reactions]
  Phosphatidylinositol-3,4,5-trisphosphate <=> 1-Phosphatidyl-1D-myo-inositol 3,4-bisphosphate. Phosphatidylinositol-3,4,5-trisphosphate + H2O <=> 1-Phosphatidyl-1D-myo-inositol 3,4-bisphosphate + Orthophosphate (R09827, EC 3.1.3.36, 3.1.3.86). Catalysed by inositol polyphosphate 5-phosphatase INPP5B/F: INPP5B, OCRL; phosphatidylinositol-3,4,5-trisphosphate 5-phosphatase 1: INPP5D (104654059); phosphatidylinositol-3,4,5-trisphosphate 5-phosphatase 2: INPPL1 (104665152); inositol polyphosphate 5-phosphatase INPP5E: INPP5E; synaptojanin: SYNJ1, SYNJ2.
  Leukotriene C4 <=> Leukotriene D4. Leukotriene C4 + H2O <=> Leukotriene D4 + L-Glutamate (R09875, EC 3.4.19.14). Catalysed by gamma-glutamyltranspeptidase / glutathione hydrolase / leukotriene-C4 hydrolase: 104671265, GGT1, GGT5, 104673929, 104679570.
  2,3-Epoxymenaquinone <=> Menaquinol. 2,3-Epoxymenaquinone + Gla protein + H2O <=> Menaquinol + Gla protein precursor + CO2 + Oxygen (R09991, EC 4.1.1.90). Catalysed by vitamin K-dependent gamma-carboxylase: GGCX.
  2,3-Epoxymenaquinone <=> Menaquinone. 2,3-Epoxymenaquinone + Dithiothreitol <=> Menaquinone + Oxidized dithiothreitol + H2O (R09992, EC 1.17.4.4). Catalysed by vitamin-K-epoxide reductase (warfarin-sensitive): VKORC1, 104678399, VKORC1L1.
  Linamarin <=> Acetone cyanohydrin. Linamarin + H2O <=> Acetone cyanohydrin + beta-D-Glucose (R10040, EC 3.2.1.21). Catalysed by beta-glucosidase: 104673241.
  N-Acetylaspartylglutamylglutamate <=> N-Acetylaspartylglutamate. N-Acetylaspartylglutamylglutamate + H2O <=> N-Acetylaspartylglutamate + L-Glutamate (R10688, EC 3.4.17.21). Catalysed by glutamate carboxypeptidase II (folate hydrolase 1): FOLH1B (104678909).
  N-Acetylaspartylglutamate <=> N-Acetyl-L-aspartate. ATP + N-Acetyl-L-aspartate + L-Glutamate <=> ADP + Orthophosphate + N-Acetylaspartylglutamate (R10678, EC 6.3.2.41, 6.3.2.42). Catalysed by beta-citrylglutamate/N-acetylaspartylglutamate synthase: RIMKLB; N-acetylaspartylglutamate/N-acetylaspartylglutamylglutamate synthase: RIMKLA (104668996).
  N-Acetylaspartylglutamate <=> N-Acetyl-L-aspartate. N-Acetylaspartylglutamate + H2O <=> N-Acetyl-L-aspartate + L-Glutamate (R10687, EC 3.4.17.21). Catalysed by glutamate carboxypeptidase II (folate hydrolase 1): FOLH1B.
  N-Acetylaspartylglutamylglutamate <=> N-Acetylaspartylglutamate. ATP + N-Acetylaspartylglutamate + L-Glutamate <=> ADP + Orthophosphate + N-Acetylaspartylglutamylglutamate (R10693, EC 6.3.2.42). Catalysed by N-acetylaspartylglutamate/N-acetylaspartylglutamylglutamate synthase: RIMKLA.
  Very-long-chain (3R)-3-hydroxyacyl-CoA <=> Very-long-chain 3-oxoacyl-CoA. Very-long-chain (3R)-3-hydroxyacyl-CoA + NADP+ <=> Very-long-chain 3-oxoacyl-CoA + NADPH + H+ (R10826, EC 1.1.1.330). Catalysed by 17beta-estradiol 17-dehydrogenase / very-long-chain 3-oxoacyl-CoA reductase: HSD17B12.
  Very-long-chain (3R)-3-hydroxyacyl-CoA <=> Very-long-chain trans-2,3-dehydroacyl-CoA. Very-long-chain (3R)-3-hydroxyacyl-CoA <=> Very-long-chain trans-2,3-dehydroacyl-CoA + H2O (R10827, EC 4.2.1.134). Catalysed by very-long-chain (3R)-3-hydroxyacyl-CoA dehydratase: HACD1 (104655329), HACD2 (104655408), HACD3 (104655951), HACD4 (104670296).
  1-Phosphatidyl-1D-myo-inositol 3,5-bisphosphate <=> 1-Phosphatidyl-1D-myo-inositol 5-phosphate. 1-Phosphatidyl-1D-myo-inositol 3,5-bisphosphate + H2O <=> 1-Phosphatidyl-1D-myo-inositol 5-phosphate + Orthophosphate (R10928, EC 3.1.3.95). Catalysed by myotubularin: MTM1; myotubularin-related protein 1/2: MTMR1 (104663196), MTMR2 (104671805); myotubularin-related protein 3/4: MTMR3 (104659413), MTMR4 (104668437); myotubularin-related protein 6/7/8: MTMR6 (104659978), MTMR7 (104671073), MTMR8 (104673822); myotubularin-related protein 14: MTMR14 (104667167).
  1-Phosphatidyl-1D-myo-inositol 5-phosphate <=> 1-Phosphatidyl-D-myo-inositol 4,5-bisphosphate. ATP + 1-Phosphatidyl-1D-myo-inositol 5-phosphate <=> ADP + 1-Phosphatidyl-D-myo-inositol 4,5-bisphosphate (R05803, EC 2.7.1.149). Catalysed by 1-phosphatidylinositol-5-phosphate 4-kinase: PIP4K2A (104665674), PIP4K2B (104674873), PIP4K2C (104682355).
  (S)-2-Aminobutanoate <=> 2-Oxobutanoate. (S)-2-Aminobutanoate + 2-Oxoglutarate <=> 2-Oxobutanoate + L-Glutamate (R10991, EC 2.6.1.42). Catalysed by branched-chain amino acid aminotransferase: BCAT2, BCAT1.
  (S)-2-Aminobutanoate <=> 2-Oxobutanoate. L-Alanine + 2-Oxobutanoate <=> Pyruvate + (S)-2-Aminobutanoate (R10992, EC 2.6.1.44). Catalysed by alanine-glyoxylate transaminase / (R)-3-amino-2-methylpropionate-pyruvate transaminase: AGXT2.
  (S)-2-Aminobutanoate <=> gamma-L-Glutamyl-L-2-aminobutyrate. ATP + L-Glutamate + (S)-2-Aminobutanoate <=> ADP + Orthophosphate + gamma-L-Glutamyl-L-2-aminobutyrate (R10993, EC 6.3.2.2). Catalysed by glutamate---cysteine ligase catalytic subunit: GCLC; glutamate---cysteine ligase regulatory subunit: GCLM.
  gamma-L-Glutamyl-L-2-aminobutyrate <=> Ophthalmate. ATP + gamma-L-Glutamyl-L-2-aminobutyrate + Glycine <=> ADP + Orthophosphate + Ophthalmate (R10994, EC 6.3.2.3). Catalysed by glutathione synthase: GSS.
  Isomaltose <=> D-Glucose. Isomaltose + H2O <=> alpha-D-Glucose + D-Glucose (R01718, EC 3.2.1.10). Catalysed by sucrase-isomaltase: SI.
  1-Phosphatidyl-1D-myo-inositol 3,5-bisphosphate <=> 1-Phosphatidyl-1D-myo-inositol 3-phosphate. 1-Phosphatidyl-1D-myo-inositol 3,5-bisphosphate + H2O <=> 1-Phosphatidyl-1D-myo-inositol 3-phosphate + Orthophosphate (R12124, EC 3.1.3.-). Catalysed by phosphatidylinositol 3,5-bisphosphate 5-phosphatase: FIG4 (104664518).
  Polyprenol <=> Dolichol. Dolichol + NADP+ <=> Polyprenol + NADPH + H+ (R12299, EC 1.3.1.94). Catalysed by 3-oxo-5-alpha-steroid 4-dehydrogenase 3 / polyprenol reductase: SRD5A3.
  Dolichol <=> Dolichyl phosphate. CTP + Dolichol <=> CDP + Dolichyl phosphate (R01018, EC 2.7.1.108). Catalysed by dolichol kinase: DOLK (104660521).
  Dolichol <=> Dolichal. Dolichol + NADP+ <=> Dolichal + NADPH + H+ (R13403, EC 1.1.1.441). Catalysed by polyprenol dehydrogenase [NAD(P)H]: DHRSX (104663358).
  Dolichal <=> ditrans,polycis-Polyprenal. Dolichal + NADP+ <=> ditrans,polycis-Polyprenal + NADPH + H+ (R13444, EC 1.3.1.94). Catalysed by 3-oxo-5-alpha-steroid 4-dehydrogenase 3 / polyprenol reductase: SRD5A3.
  C22972 <=> C22966 + Hexadecanoic acid. C22972 + H2O <=> C22966 + Hexadecanoic acid (R12687, EC 3.-.-.-). Catalysed by GPI inositol-deacylase: PGAP1.
  C22966 <=> C22967. C22966 + H2O <=> C22967 + Unsaturated fatty acid (R13395, EC 3.1.1.-). Catalysed by post-GPI attachment to proteins factor 3: PGAP3.
  Daidzin <=> Daidzein. Daidzin + H2O <=> Daidzein + beta-D-Glucose (R13051, EC 3.2.1.21). Catalysed by beta-glucosidase: 104673241.
  Sialyl-3-paragloboside <=> IV4GalNAcb-SPG ganglioside. Sialyl-3-paragloboside + UDP-N-acetyl-D-galactosamine <=> IV4GalNAcb-SPG ganglioside + UDP (R13169, EC 2.4.1.165). Catalysed by beta-1,4-N-acetylgalactosaminyltransferase 2: B4GALNT2 (104659716).
  Globo-H <=> Globo-A. Globo-H + UDP-N-acetyl-D-galactosamine <=> Globo-A + UDP (R13171, EC 2.4.1.40). Catalysed by histo-blood group ABO system transferase: ABO.
  Globo-H <=> Globo-B. Globo-H + UDP-D-galactose <=> Globo-B + UDP (R13172, EC 2.4.1.37). Catalysed by histo-blood group ABO system transferase: ABO.
  Type II A antigen <=> III3,IV2Fuca,IV3GalNAca-nLc4-Cer. Type II A antigen + GDP-L-fucose <=> III3,IV2Fuca,IV3GalNAca-nLc4-Cer + GDP (R13173, EC 2.4.1.65). Catalysed by galactoside 3(4)-fucosyltransferase 3: 104665388, 104665389.
  5alpha-Pregnane-3,20-dione <=> 5alpha-Pregnan-17alpha-ol-3,20-dione. 5alpha-Pregnane-3,20-dione + [Reduced NADPH---hemoprotein reductase] + Oxygen <=> 5alpha-Pregnan-17alpha-ol-3,20-dione + [Oxidized NADPH---hemoprotein reductase] + H2O (R13212, EC 1.14.14.19). Catalysed by steroid 17alpha-monooxygenase / 17alpha-hydroxyprogesterone deacetylase: 104656530.
  (GlcN)1 (Man)3 (EtN)2 (P)2 (protein)1 (Ino-P)1 <=> (GalNAc)1 (GlcN)1 (Man)3 (EtN)2 (P)2 (protein)1 (Ino-P)1. UDP-N-acetyl-D-galactosamine + G13046 <=> UDP + G13350 (R13390). Catalysed by post-GPI attachment to proteins factor 4: PGAP4 (104670802).
  (GalNAc)1 (GlcN)1 (Man)3 (EtN)2 (P)2 (protein)1 (Ino-P)1 <=> (Gal)1 (GalNAc)1 (GlcN)1 (Man)3 (EtN)2 (P)2 (protein)1 (Ino-P)1. UDP-D-galactose + G13350 <=> UDP + G13351 (R13391, EC 2.4.1.62). Catalysed by ganglioside galactosyltransferase: B3GALT4.
  Polyprenol <=> ditrans,polycis-Polyprenal. Polyprenol + NAD+ <=> ditrans,polycis-Polyprenal + NADH + H+ (R13402, EC 1.1.1.441). Catalysed by polyprenol dehydrogenase [NAD(P)H]: DHRSX.
  21-Deoxycortisol <=> 11beta-Hydroxyandrost-4-ene-3,17-dione. 21-Deoxycortisol + [Reduced NADPH---hemoprotein reductase] + Oxygen <=> 11beta-Hydroxyandrost-4-ene-3,17-dione + Acetate + [Oxidized NADPH---hemoprotein reductase] + H2O (R13460, EC 1.14.14.32). Catalysed by steroid 17alpha-monooxygenase / 17alpha-hydroxyprogesterone deacetylase: 104656530.
  Acyl-[acyl-carrier protein] + Malonyl-[acyl-carrier protein] <=> 3-Oxoacyl-[acyl-carrier protein] + CO2 + Acyl-carrier protein (R02768, EC 2.3.1.179). Catalysed by 3-oxoacyl-[acyl-carrier-protein] synthase II: OXSM.

[Other genes on the map]
  104656160: cytochrome b-c1 complex subunit Rieske, mitochondrial [K00411; EC 7.1.1.8]
  104668069: cytochrome b-c1 complex subunit Rieske, mitochondrial-like [K00411; EC 7.1.1.8]
  CYTB (4171546): cytochrome b [K00412]
  104671687: ubiquinol-cytochrome c reductase cytochrome c1 subunit [K00413]
  104667772: ubiquinol-cytochrome c reductase core subunit 1 [K00414]
  104682087: ubiquinol-cytochrome c reductase core subunit 2 [K00415]
  104662117: ubiquinol-cytochrome c reductase subunit 6 [K00416]
  104671564: ubiquinol-cytochrome c reductase subunit 7 [K00417]
  104659826: ubiquinol-cytochrome c reductase subunit 8 [K00418]
  104659363: ubiquinol-cytochrome c reductase subunit 9 [K00419]
  104657632: ubiquinol-cytochrome c reductase subunit 10 [K00420]
  104671409: ubiquinol-cytochrome c reductase subunit 10 [K00420]
  115897633: ubiquinol-cytochrome c reductase subunit 10 [K00420]
  SCD (104656475): acyl-CoA desaturase isoform X1 [K00507; EC 1.14.19.1]
  SCD5 (104658822): stearoyl-CoA desaturase 5 isoform X1 [K00507; EC 1.14.19.1]
  B3GAT1 (104661430): galactosylgalactosylxylosylprotein 3-beta-glucuronosyltransferase 1 isoform X3 [K00735; EC 2.4.1.135]
  ST6GAL2 (104660586): beta-galactoside alpha-2,6-sialyltransferase 2 [K00779; EC 2.4.3.1]
  ATP4A (104667094): potassium-transporting ATPase alpha chain 1 [K01542; EC 7.2.2.19]
  ATP4B (104671368): potassium-transporting ATPase subunit beta [K01543; EC 7.2.2.19]
  ATP12A (104659972): potassium-transporting ATPase alpha chain 2 [K01544; EC 7.2.2.19]
  GLCE (104662604): D-glucuronyl C5-epimerase isoform X1 [K01793; EC 5.1.3.17]
  ATP8 (4171538): ATP synthase F0 subunit 8 [K02125]
  ATP6 (4171539): ATP synthase F0 subunit 6 [K02126]
  ATP5PB (104658937): ATP synthase F(0) complex subunit B1, mitochondrial isoform X1 [K02127]
  ATP5MC1 (104659648): ATP synthase F(0) complex subunit C1, mitochondrial [K02128]
  ATP5MC2 (104670586): ATP synthase F(0) complex subunit C2, mitochondrial isoform X1 [K02128]
  ATP5MC3 (104672398): ATP synthase F(0) complex subunit C3, mitochondrial [K02128]
  ATP5ME (104671718): F-type H+-transporting ATPase subunit e [K02129]
  ATP5MF (104672085): F-type H+-transporting ATPase subunit f [K02130]
  104682121: F-type H+-transporting ATPase subunit f [K02130]
  ATP5PF (104678202): ATP synthase-coupling factor 6, mitochondrial [K02131]
  ATP5F1A (104680752): ATP synthase subunit alpha, mitochondrial [K02132]
  ATP5F1B (104673663): ATP synthase subunit beta, mitochondrial [K02133; EC 7.1.2.2]
  ATP5F1D (104671420): ATP synthase subunit delta, mitochondrial [K02134]
  ATP5F1E (104663802): ATP synthase subunit epsilon, mitochondrial [K02135]
  ATP5F1C (104682665): ATP synthase subunit gamma, mitochondrial isoform X1 [K02136]
  ATP5PO (104658760): ATP synthase subunit O, mitochondrial [K02137]
  ATP5PD (104659379): ATP synthase subunit d, mitochondrial [K02138]
  ATP5MG (104665576): F-type H+-transporting ATPase subunit g [K02140]
  ATP5MGL (104675381): F-type H+-transporting ATPase subunit g [K02140]
  ATP6V1H (104681661): V-type proton ATPase subunit H isoform X1 [K02144]
  ATP6V1A (104660614): V-type proton ATPase catalytic subunit A [K02145; EC 7.1.2.2]
  ATP6V0D1 (104655633): V-type proton ATPase subunit d 1 [K02146]
  ATP6V0D2 (104671774): V-type proton ATPase subunit d 2 isoform X1 [K02146]
  ATP6V1B1 (104661334): V-type proton ATPase subunit B, kidney isoform isoform X1 [K02147]
  ATP6V1B2 (104672558): V-type proton ATPase subunit B, brain isoform [K02147]
  ATP6V1C1 (104655141): V-type proton ATPase subunit C 1 [K02148]
  ATP6V1C2 (104675197): V-type proton ATPase subunit C 2 isoform X1 [K02148]
  ATP6V1D (104665038): V-type proton ATPase subunit D [K02149]
  ATP6V1E2 (104663179): V-type proton ATPase subunit E 2 [K02150]
  ATP6V1E1 (104676301): V-type proton ATPase subunit E 1 [K02150]
  ATP6V1F (104674437): V-type proton ATPase subunit F [K02151]
  ATP6V1G3 (104658268): V-type proton ATPase subunit G 3 isoform X2 [K02152]
  ATP6V1G2 (104661911): V-type proton ATPase subunit G 2 [K02152]
  ATP6V1G1 (104667885): V-type proton ATPase subunit G 1 [K02152]
  ATP6V0E1 (104670135): V-type proton ATPase subunit e 1 [K02153]
  ATP6V0E2 (104675263): V-type proton ATPase subunit e 2 [K02153]
  ATP6V0A4 (104656614): V-type proton ATPase 116 kDa subunit a isoform X1 [K02154]
  TCIRG1 (104664717): V-type proton ATPase 116 kDa subunit a isoform X2 [K02154]
  ATP6V0A2 (104666329): V-type proton ATPase 116 kDa subunit a isoform X1 [K02154]
  ATP6V0A1 (104680265): V-type proton ATPase 116 kDa subunit a isoform X1 [K02154]
  104667384: V-type H+-transporting ATPase 16kDa proteolipid subunit [K02155]
  ATP6V0C (104681554): V-type proton ATPase 16 kDa proteolipid subunit [K02155]
  COX1 (4171536): cytochrome c oxidase subunit I [K02256; EC 7.1.1.9]
  104657598: cytochrome c oxidase assembly protein COX11, mitochondrial isoform X3 [K02258]
  104657623: cytochrome c oxidase copper chaperone [K02260]
  COX2 (4171537): cytochrome c oxidase subunit II [K02261]
  COX3 (4171540): cytochrome c oxidase subunit III [K02262]
  104653722: cytochrome c oxidase subunit 4 [K02263]
  104656020: cytochrome c oxidase subunit 4 [K02263]
  104672160: cytochrome c oxidase subunit 5a [K02264]
  104661470: cytochrome c oxidase subunit 5b [K02265]
  104660364: cytochrome c oxidase subunit 6a [K02266]
  104661582: cytochrome c oxidase subunit 6a [K02266]
  104666251: cytochrome c oxidase subunit 6a [K02266]
  104670251: cytochrome c oxidase subunit 6a [K02266]
  104667089: cytochrome c oxidase subunit 6b [K02267]
  104682113: cytochrome c oxidase subunit 6b [K02267]
  104679876: cytochrome c oxidase subunit 6c [K02268]
  115892804: cytochrome c oxidase subunit 6c [K02268]
  115893203: cytochrome c oxidase subunit 6c [K02268]
  115894606: cytochrome c oxidase subunit 6c [K02268]
  115895267: cytochrome c oxidase subunit 6c [K02268]
  104666288: cytochrome c oxidase subunit 7a [K02270]
  104669287: cytochrome c oxidase subunit 7a [K02270]
  COX7A2L (104677541): cytochrome c oxidase subunit 7a [K02270]
  104669550: cytochrome c oxidase subunit 7b [K02271]
  104671254: cytochrome c oxidase subunit 7b [K02271]
  104680071: cytochrome c oxidase subunit 7b [K02271]
  115900678: cytochrome c oxidase subunit 7b [K02271]
  104672609: cytochrome c oxidase subunit 7c [K02272]
  115892348: cytochrome c oxidase subunit 7c [K02272]
  115892928: cytochrome c oxidase subunit 7c [K02272]
  115893223: cytochrome c oxidase subunit 7c [K02272]
  115893945: cytochrome c oxidase subunit 7c [K02272]
  115894755: cytochrome c oxidase subunit 7c [K02272]
  115896524: cytochrome c oxidase subunit 7c [K02272]
  115896572: cytochrome c oxidase subunit 7c [K02272]
  115896575: cytochrome c oxidase subunit 7c [K02272]
  115896799: cytochrome c oxidase subunit 7c [K02272]
  115897482: cytochrome c oxidase subunit 7c [K02272]
  115897625: cytochrome c oxidase subunit 7c [K02272]
  115897656: cytochrome c oxidase subunit 7c [K02272]
  115898290: cytochrome c oxidase subunit 7c [K02272]
  115898701: cytochrome c oxidase subunit 7c [K02272]
  115898718: cytochrome c oxidase subunit 7c [K02272]
  115898761: cytochrome c oxidase subunit 7c [K02272]
  115899083: cytochrome c oxidase subunit 7c [K02272]
  115899181: cytochrome c oxidase subunit 7c [K02272]
  115899665: cytochrome c oxidase subunit 7c [K02272]
  115899666: cytochrome c oxidase subunit 7c [K02272]
  115899930: cytochrome c oxidase subunit 7c [K02272]
  104672955: cytochrome c oxidase subunit 8 [K02273]
  104679055: cytochrome c oxidase subunit 8 [K02273]
  FUOM (104677645): fucose mutarotase [K02431; EC 5.1.3.29]
  GNPDA2 (104674691): glucosamine-6-phosphate isomerase 2 isoform X1 [K02564; EC 3.5.99.6]
  GNPDA1 (104681831): glucosamine-6-phosphate isomerase 1 [K02564; EC 3.5.99.6]
  NDST1 (104670418): LOW QUALITY PROTEIN: bifunctional heparan sulfate N-deacetylase/N-sulfotransferase 1 [K02576; EC 3.5.1.-, 2.8.2.8]
  NDST2 (104669973): bifunctional heparan sulfate N-deacetylase/N-sulfotransferase 2 isoform X2 [K02577; EC 3.5.1.-, 2.8.2.8]
  NDST3 (104663579): bifunctional heparan sulfate N-deacetylase/N-sulfotransferase 3 [K02578; EC 3.5.1.-, 2.8.2.8]
  104675970: bifunctional heparan sulfate N-deacetylase/N-sulfotransferase 4 [K02579; EC 3.5.1.-, 2.8.2.8]
  SLC33A1 (104664406): MFS transporter, PAT family, solute carrier family 33 (acetyl-CoA transportor), member 1 [K03372; EC 2.3.1.-]
  ATP6V0B (104669044): V-type proton ATPase 21 kDa proteolipid subunit isoform X1 [K03661]
  ATP6AP1 (104667038): V-type proton ATPase subunit S1 [K03662]
  ST3GAL6 (104654524): type 2 lactosamine alpha-2,3-sialyltransferase isoform X1 [K03792; EC 2.4.3.6]
  NDUFS4 (104672473): NADH dehydrogenase [ubiquinone] iron-sulfur protein 4, mitochondrial isoform X1 [K03937]
  NDUFS5 (104653643): NADH dehydrogenase [ubiquinone] iron-sulfur protein 5 [K03938]
  104654148: NADH dehydrogenase [ubiquinone] iron-sulfur protein 5-like [K03938]
  104670266: NADH dehydrogenase [ubiquinone] iron-sulfur protein 5 [K03938]
  104681936: NADH dehydrogenase [ubiquinone] iron-sulfur protein 5-like [K03938]
  115896538: NADH dehydrogenase [ubiquinone] iron-sulfur protein 5-like [K03938]
  115898976: NADH dehydrogenase [ubiquinone] iron-sulfur protein 5-like [K03938]
  NDUFS6 (104661530): NADH dehydrogenase [ubiquinone] iron-sulfur protein 6, mitochondrial [K03939]
  NDUFV3 (104678001): NADH dehydrogenase [ubiquinone] flavoprotein 3, mitochondrial isoform X1 [K03944]
  104668090: NADH dehydrogenase [ubiquinone] 1 alpha subcomplex subunit 1 [K03945]
  NDUFA1 (115898726): NADH dehydrogenase [ubiquinone] 1 alpha subcomplex subunit 1 [K03945]
  104681673: NADH dehydrogenase [ubiquinone] 1 alpha subcomplex subunit 2-like [K03946]
  NDUFA2 (104681769): NADH dehydrogenase [ubiquinone] 1 alpha subcomplex subunit 2 [K03946]
  NDUFA3 (104676020): NADH dehydrogenase [ubiquinone] 1 alpha subcomplex subunit 3 isoform X1 [K03947]
  COXFA4 (104655119): cytochrome c oxidase subunit NDUFA4 [K03948]
  COXFA4L2 (104682371): NADH dehydrogenase [ubiquinone] 1 alpha subcomplex subunit 4-like 2 [K03948]
  115898341: cytochrome c oxidase subunit NDUFA4-like [K03948]
  115900323: cytochrome c oxidase subunit NDUFA4 [K03948]
  104663455: NADH dehydrogenase [ubiquinone] 1 alpha subcomplex subunit 5-like isoform X1 [K03949]
  NDUFA5 (104666007): NADH dehydrogenase [ubiquinone] 1 alpha subcomplex subunit 5 [K03949]
  104680801: NADH dehydrogenase [ubiquinone] 1 alpha subcomplex subunit 5 [K03949]
  NDUFA6 (104670246): NADH dehydrogenase [ubiquinone] 1 alpha subcomplex subunit 6 [K03950]
  115897013: NADH dehydrogenase [ubiquinone] 1 alpha subcomplex subunit 6-like [K03950]
  NDUFA7 (104682265): NADH dehydrogenase [ubiquinone] 1 alpha subcomplex subunit 7 [K03951]
  NDUFA8 (104655854): NADH dehydrogenase [ubiquinone] 1 alpha subcomplex subunit 8 isoform X1 [K03952]
  NDUFA9 (104658990): NADH dehydrogenase [ubiquinone] 1 alpha subcomplex subunit 9, mitochondrial [K03953]
  NDUFA10 (104660451): NADH dehydrogenase [ubiquinone] 1 alpha subcomplex subunit 10, mitochondrial isoform X6 [K03954]
  NDUFAB1 (104658248): acyl carrier protein, mitochondrial [K03955]
  NDUFA11 (104665386): NADH dehydrogenase [ubiquinone] 1 alpha subcomplex subunit 11 [K03956]
  NDUFB1 (104679039): NADH dehydrogenase [ubiquinone] 1 beta subcomplex subunit 1 [K03957]
  NDUFB2 (104659699): NADH dehydrogenase [ubiquinone] 1 beta subcomplex subunit 2, mitochondrial isoform X1 [K03958]
  NDUFB3 (104671857): NADH dehydrogenase [ubiquinone] 1 beta subcomplex subunit 3 [K03959]
  104666513: NADH dehydrogenase [ubiquinone] 1 beta subcomplex subunit 4 [K03960]
  NDUFB4 (104680979): NADH dehydrogenase [ubiquinone] 1 beta subcomplex subunit 4 [K03960]
  115894162: NADH dehydrogenase [ubiquinone] 1 beta subcomplex subunit 4-like [K03960]
  115898156: NADH dehydrogenase [ubiquinone] 1 beta subcomplex subunit 4-like [K03960]
  104656987: NADH dehydrogenase [ubiquinone] 1 beta subcomplex subunit 5, mitochondrial-like [K03961]
  NDUFB5 (104670533): NADH dehydrogenase [ubiquinone] 1 beta subcomplex subunit 5, mitochondrial isoform X1 [K03961]
  115894594: LOW QUALITY PROTEIN: NADH dehydrogenase [ubiquinone] 1 beta subcomplex subunit 5, mitochondrial-like [K03961]
  NDUFB6 (104655058): NADH dehydrogenase [ubiquinone] 1 beta subcomplex subunit 6 isoform X1 [K03962]
  NDUFB7 (104661038): NADH dehydrogenase [ubiquinone] 1 beta subcomplex subunit 7 [K03963]
  104682589: NADH dehydrogenase [ubiquinone] 1 beta subcomplex subunit 7-like [K03963]
  NDUFB8 (104656478): NADH dehydrogenase [ubiquinone] 1 beta subcomplex subunit 8, mitochondrial [K03964]
  NDUFB9 (104662797): NADH dehydrogenase [ubiquinone] 1 beta subcomplex subunit 9 [K03965]
  NDUFB10 (104681527): NADH dehydrogenase [ubiquinone] 1 beta subcomplex subunit 10 [K03966]
  NDUFC1 (104654339): NADH dehydrogenase [ubiquinone] 1 subunit C1, mitochondrial [K03967]
  NDUFC2 (104664308): NADH dehydrogenase [ubiquinone] 1 subunit C2 [K03968]
  GPAA1 (104671688): GPI-anchor transamidase subunit GAA1 [K05289]
  PIGK (104668288): GPI-anchor transamidase subunit K [K05290]
  PIGS (104669375): GPI-anchor transamidase subunit S [K05291]
  PIGT (104678844): GPI-anchor transamidase subunit T [K05292]
  PIGU (104680510): GPI-anchor transamidase subunit U [K05293]
  104661761: cytochrome c [K08738]
  104672188: cytochrome c [K08738]
  104679886: cytochrome c [K08738]
  104681924: cytochrome c [K08738]
  115893266: cytochrome c [K08738]
  115893541: cytochrome c [K08738]
  115894533: cytochrome c [K08738]
  115898126: cytochrome c [K08738]
  115899152: cytochrome c [K08738]
  B4GALNT3 (104662541): beta-1,4-N-acetylgalactosaminyltransferase 3 isoform X1 [K09656; EC 2.4.1.244]
  104656676: N-acetyl-beta-glucosaminyl-glycoprotein 4-beta-N-acetylgalactosaminyltransferase 1 [K09657; EC 2.4.1.244]
  B4GALNT4 (115893542): LOW QUALITY PROTEIN: N-acetyl-beta-glucosaminyl-glycoprotein 4-beta-N-acetylgalactosaminyltransferase 1 [K09657; EC 2.4.1.244]
  CHST8 (104659551): carbohydrate sulfotransferase 8 [K09672; EC 2.8.2.-]
  CHST9 (104676055): carbohydrate sulfotransferase 9 [K09673; EC 2.8.2.-]
  CHST10 (104680695): carbohydrate sulfotransferase 10 isoform X1 [K09674; EC 2.8.2.-]
  B3GAT2 (104668762): galactosylgalactosylxylosylprotein 3-beta-glucuronosyltransferase 2 [K10157; EC 2.4.1.135]
  FADS1 (104679375): acyl-CoA (8-3)-desaturase [K10224; EC 1.14.19.44]
  NDUFB11 (104664585): NADH dehydrogenase [ubiquinone] 1 beta subcomplex subunit 11, mitochondrial [K11351]
  NDUFA12 (104678588): NADH dehydrogenase [ubiquinone] 1 alpha subcomplex subunit 12 [K11352]
  NDUFA13 (104680657): NADH dehydrogenase [ubiquinone] 1 alpha subcomplex subunit 13 [K11353]
  PDHX (104658353): dihydrolipoamide dehydrogenase-binding protein of pyruvate dehydrogenase complex [K13997]
  PFKFB1 (104657180): 6-phosphofructo-2-kinase/fructose-2, 6-bisphosphatase 1 isoform X1 [K19028; EC 2.7.1.105, 3.1.3.46]
  PFKFB2 (104664186): 6-phosphofructo-2-kinase/fructose-2, 6-bisphosphatase 2 isoform X1 [K19029; EC 2.7.1.105, 3.1.3.46]
  PFKFB4 (104667800): 6-phosphofructo-2-kinase/fructose-2, 6-bisphosphatase 4 isoform X1 [K19030; EC 2.7.1.105, 3.1.3.46]
  FAHD2A (104661449): fumarylacetoacetate hydrolase domain-containing protein 2A [K29029; EC 5.3.2.2]
  104682167: fumarylacetoacetate hydrolase domain-containing protein 2A [K29029; EC 5.3.2.2]
  115894223: fumarylacetoacetate hydrolase domain-containing protein 2A [K29029; EC 5.3.2.2]

[Modules complete in this genome]
  Steroid hormone biosynthesis, cholesterol => pregnenolone => progesterone (M00107)
  C21-Steroid hormone biosynthesis, progesterone => corticosterone/aldosterone (M00108)
  C21-Steroid hormone biosynthesis, progesterone => cortisol/cortisone (M00109)
  C19/C18-Steroid hormone biosynthesis, pregnenolone => androstenedione => estrone (M00110)
  Serine biosynthesis, glycerate-3P => serine (M00020)
  GABA (gamma-Aminobutyrate) shunt (M00027)
  Thyroid hormone biosynthesis, tyrosine => triiodothyronine/thyroxine (M00043)
  C10-C20 isoprenoid biosynthesis, non-plant eukaryotes (M00367)
  Urea cycle (M00029)
  Methionine degradation (M00035)
  Ubiquinone biosynthesis, eukaryotes, 4-hydroxybenzoate + polyprenyl-PP => ubiquinone (M00128)
  Pyrimidine degradation, uracil => beta-alanine, thymine => 3-aminoisobutanoate (M00046)
  De novo purine biosynthesis, PRPP + glutamine => IMP (M00048)
  Adenine ribonucleotide biosynthesis, IMP => ADP,ATP (M00049)
  Guanine ribonucleotide biosynthesis, IMP => GDP,GTP (M00050)
  Pyrimidine ribonucleotide biosynthesis, UMP => UDP/UTP,CDP/CTP (M00052)
  Inositol phosphate metabolism, PI=> PIP2 => Ins(1,4,5)P3 => Ins(1,3,4,5)P4 (M00130)
  Inositol phosphate metabolism, Ins(1,3,4,5)P4 => Ins(1,3,4)P3 => myo-inositol (M00131)
  Inositol phosphate metabolism, Ins(1,3,4)P3 => phytate (M00132)
  Polyamine biosynthesis, arginine => ornithine => putrescine (M00134)
  Lysine degradation, lysine => saccharopine => acetoacetyl-CoA (M00032)
  Deoxyribonucleotide biosynthesis, ADP/GDP/CDP/UDP => dATP/dGTP/dCTP/dUTP (M00053)
  Methionine salvage pathway (M00034)
  Leucine degradation, leucine => acetoacetate + acetyl-CoA (M00036)
  beta-Oxidation, acyl-CoA synthesis (M00086)
  GABA biosynthesis, eukaryotes, putrescine => GABA (M00135)
  GPI-anchor biosynthesis, core oligosaccharide (M00065)
  Lactosylceramide biosynthesis (M00066)
  C1-unit interconversion, eukaryotes (M00141)
  NADH:ubiquinone oxidoreductase, mitochondria (M00142)
  N-glycan precursor biosynthesis (M00055)
  O-glycan biosynthesis, mucin type core (M00056)
  Glycosaminoglycan biosynthesis, linkage tetrasaccharide (M00057)
  Glycosaminoglycan biosynthesis, chondroitin sulfate backbone (M00058)
  Glycosaminoglycan biosynthesis, heparan sulfate backbone (M00059)
  Cysteine biosynthesis, homocysteine + serine => cysteine (M00338)
  Tryptophan metabolism, tryptophan => kynurenine => 2-aminomuconate (M00038)
  Catecholamine biosynthesis, tyrosine => dopamine => noradrenaline => adrenaline (M00042)
  Tyrosine degradation, tyrosine => homogentisate (M00044)
  Histidine degradation, histidine => N-formiminoglutamate => glutamate (M00045)
  Creatine pathway (M00047)
  NADH dehydrogenase (ubiquinone) Fe-S protein/flavoprotein complex, mitochondria (M00143)
  NADH dehydrogenase (ubiquinone) 1 alpha subcomplex (M00146)
  NADH dehydrogenase (ubiquinone) 1 beta subcomplex (M00147)
  Succinate dehydrogenase (ubiquinone) (M00148)
  Citrate cycle, first carbon oxidation, oxaloacetate => 2-oxoglutarate (M00010)
  Citrate cycle, second carbon oxidation, 2-oxoglutarate => oxaloacetate (M00011)
  Glycolysis, core module involving three-carbon compounds (M00002)
  Gluconeogenesis, oxaloacetate => fructose-6P (M00003)
  Pentose phosphate pathway (Pentose phosphate cycle) (M00004)
  PRPP biosynthesis, ribose-5P => PRPP (M00005)
  Pentose phosphate pathway, oxidative phase, glucose-6P => ribulose-5P (M00006)
  Glycolysis (Embden-Meyerhof pathway), glucose => pyruvate (M00001)
  Glutathione biosynthesis, glutamate => glutathione (M00118)
  Fatty acid elongation in endoplasmic reticulum (M00415)
  Pentose phosphate pathway, non-oxidative phase, fructose-6P => ribose-5P (M00007)
  Citrate cycle (TCA cycle, Krebs cycle) (M00009)
  Cholecalciferol biosynthesis (M00103)
  Bile acid biosynthesis, cholesterol => cholate/chenodeoxycholate (M00104)
  Conjugated bile acid biosynthesis, cholate => taurocholate/glycocholate (M00106)
  Glucuronate pathway (uronate pathway) (M00014)
  Proline biosynthesis, glutamate => proline (M00015)
  Coenzyme A biosynthesis, pantothenate => CoA (M00120)
  C5 isoprenoid biosynthesis, mevalonate pathway (M00095)
  Acylglycerol degradation (M00098)
  Sphingosine biosynthesis (M00099)
  Sphingosine degradation (M00100)
  Cholesterol biosynthesis, FPP => cholesterol (M00101)
  Propanoyl-CoA metabolism, propanoyl-CoA => succinyl-CoA (M00741)
  Cytochrome bc1 complex respiratory unit (M00151)
  Cytochrome bc1 complex (M00152)
  Cytochrome c oxidase (M00154)
  UDP-Glc biosynthesis, Glc => UDP-Glc (M00549)
  Betaine biosynthesis, choline => betaine (M00555)
  Glycine cleavage system (M00621)
  Galactose degradation, Leloir pathway, galactose => alpha-D-glucose-1P (M00632)
  UDP-Gal biosynthesis, Gal => UDP-Gal (M00554)
  Sulfoglycolipids biosynthesis, ceramide/1-alkyl-2-acylglycerol => sulfatide/seminolipid (M00067)
  Glycosphingolipid biosynthesis, globo-series, LacCer => Gb4Cer (M00068)
  Glycosphingolipid biosynthesis, ganglio series, LacCer => GT3 (M00069)
  Glycosphingolipid biosynthesis, lacto-series, LacCer => Lc4Cer (M00070)
  Glycosphingolipid biosynthesis, neolacto-series, LacCer => nLc4Cer (M00071)
  N-glycosylation by oligosaccharyltransferase (M00072)
  N-glycan precursor trimming (M00073)
  N-glycan biosynthesis, complex type (M00075)
  Dermatan sulfate degradation (M00076)
  Chondroitin sulfate degradation (M00077)
  F-type ATPase, eukaryotes (M00158)
  V-type ATPase, eukaryotes (M00160)
  Heparan sulfate degradation (M00078)
  Keratan sulfate degradation (M00079)
  Fatty acid biosynthesis, initiation (M00082)
  Fatty acid biosynthesis, elongation (M00083)
  Pyruvate oxidation, pyruvate => acetyl-CoA (M00307)
  Fatty acid elongation in mitochondria (M00085)
  beta-Oxidation (M00087)
  Triacylglycerol biosynthesis (M00089)
  Phosphatidylcholine (PC) biosynthesis, choline => PC (M00090)
  Phosphatidylcholine (PC) biosynthesis, PE => PC (M00091)
  Phosphatidylethanolamine (PE) biosynthesis, ethanolamine => PE (M00092)
  Ceramide biosynthesis (M00094)
  beta-Oxidation, peroxisome, VLCFA (M00861)
  Fatty acid biosynthesis in mitochondria, animals (M00873)
  Heme biosynthesis, animals and fungi, glycine => heme (M00868)
  Tetrahydrobiopterin biosynthesis, GTP => BH4 (M00842)
  Arginine biosynthesis, ornithine => arginine (M00844)
  Glycogen degradation, glycogen => glucose-6P (M00855)
  Glycogen biosynthesis, glucose-1P => glycogen/starch (M00854)
  Lipoic acid biosynthesis, eukaryotes, octanoyl-ACP => dihydrolipoyl-H (M00882)
  Lipoic acid biosynthesis, animals and bacteria, octanoyl-ACP => dihydrolipoyl-H => dihydrolipoyl-E2 (M00883)
  Molybdenum cofactor biosynthesis, GTP => molybdenum cofactor (M00880)
  UDP-GlcNAc biosynthesis, eukaryotes, Fru-6P => UDP-GlcNAc (M00892)
  O-glycan biosynthesis, mannose type (core M3) (M00872)
  beta-Oxidation, peroxisome, tri/dihydroxycholestanoyl-CoA => choloyl/chenodeoxycholoyl-CoA (M00862)
  Pyrimidine deoxyribonucleotide biosynthesis, UDP => dTTP (M00938)
  Proline degradation, proline => glutamate (M00970)
  Proline metabolism (M00972)
  Guanine ribonucleotide degradation, GMP => Urate (M00959)
  CMP-Neu5Ac/Neu5Gc biosynthesis, animals, UDP-GlcNAc => CMP-Neu5Ac => CMP-Neu5Gc (M00955)
  Betaine metabolism, animals, betaine => glycine (M00974)
  Adenine ribonucleotide degradation, AMP => Urate (M00958)
  NAD biosynthesis, tryptophan => quinolinate => NAD (M00912)
  GDP-L-Fuc biosynthesis, GDP-Man => GDP-L-Fuc (M01016)
  C19-Steroid hormone biosynthesis (androgen backdoor pathway), pregnenolone => androsterone => dihydrotestosterone (M00977)
  GPI-anchor remodeling (M00983)
  UDP-GlcNAc biosynthesis, GlcNAc => UDP-GlcNAc (M01003)
  GDP-Man biosynthesis, Man => GDP-Man (M01015)
  GDP-L-Fuc biosynthesis, L-Fuc => GDP-L-Fuc (M01001)
  GDP-Man biosynthesis, Fru-6P => GDP-Man (M01000)
  C19-Steroid hormone biosynthesis, pregnenolone => testosterone => dihydrotestosterone (M00976)

[Related pathways]
  Glycolysis / Gluconeogenesis; Citrate cycle (TCA cycle); Pentose phosphate pathway; Pentose and glucuronate interconversions; Fructose and mannose metabolism; Galactose metabolism; Ascorbate and aldarate metabolism; Fatty acid biosynthesis; Fatty acid elongation; Fatty acid degradation; Steroid biosynthesis; Primary bile acid biosynthesis; Ubiquinone and other terpenoid-quinone biosynthesis; Steroid hormone biosynthesis; Oxidative phosphorylation; Arginine biosynthesis; Purine metabolism; Caffeine metabolism; Pyrimidine metabolism; Alanine, aspartate and glutamate metabolism; Glycine, serine and threonine metabolism; Cysteine and methionine metabolism; Valine, leucine and isoleucine degradation; Valine, leucine and isoleucine biosynthesis; Lysine degradation; Arginine and proline metabolism; Histidine metabolism; Tyrosine metabolism; Phenylalanine metabolism; Tryptophan metabolism; Phenylalanine, tyrosine and tryptophan biosynthesis; beta-Alanine metabolism; Taurine and hypotaurine metabolism; Phosphonate and phosphinate metabolism; Selenocompound metabolism; D-Amino acid metabolism; Glutathione metabolism; Starch and sucrose metabolism; N-Glycan biosynthesis; Other glycan degradation; Mucin type O-glycan biosynthesis; Various types of N-glycan biosynthesis; Other types of O-glycan biosynthesis; Mannose type O-glycan biosynthesis; Amino sugar and nucleotide sugar metabolism; Neomycin, kanamycin and gentamicin biosynthesis; Glycosaminoglycan degradation; Glycosaminoglycan biosynthesis - chondroitin sulfate / dermatan sulfate; Glycosaminoglycan biosynthesis - keratan sulfate; Glycosaminoglycan biosynthesis - heparan sulfate / heparin; Glycerolipid metabolism; Inositol phosphate metabolism; Glycosylphosphatidylinositol (GPI)-anchor biosynthesis; Glycerophospholipid metabolism; Ether lipid metabolism; Arachidonic acid metabolism; Linoleic acid metabolism; alpha-Linolenic acid metabolism; Sphingolipid metabolism; Glycosphingolipid biosynthesis - lacto and neolacto series; Glycosphingolipid biosynthesis - globo and isoglobo series; Glycosphingolipid biosynthesis - ganglio series; Pyruvate metabolism; Glyoxylate and dicarboxylate metabolism; Propanoate metabolism; Butanoate metabolism; One carbon pool by folate; Thiamine metabolism; Riboflavin metabolism; Vitamin B6 metabolism; Nicotinate and nicotinamide metabolism; Pantothenate and CoA biosynthesis; Biotin metabolism; Lipoic acid metabolism; Folate biosynthesis; Retinol metabolism; Porphyrin metabolism; Terpenoid backbone biosynthesis; Nitrogen metabolism; Sulfur metabolism; Metabolism of xenobiotics by cytochrome P450; Drug metabolism - cytochrome P450; Drug metabolism - other enzymes; Biosynthesis of unsaturated fatty acids
